# Phenazine biosynthesis - Phaeobacter inhibens 2.10
KEGG pathway pgl00405
Organism: Phaeobacter inhibens 2.10 (Prokaryotes > Bacteria > Alphaproteobacteria > Phaeobacter)
The steps and any description are KEGG's general ones. This genome's genes are matched to them by orthology.
Class: Metabolism > Biosynthesis of other secondary metabolites

## Reactions
5-Methylphenazine-1-carboxylate => Pyocyanine. 5-Methylphenazine-1-carboxylate + NADH + Oxygen <=> Pyocyanine + NAD+ + CO2 + H2O (R11346, EC 1.14.13.218). Catalysed by 5-methylphenazine-1-carboxylate 1-monooxygenase: PGA2_c00680.
Chorismate => Anthranilate. Chorismate + L-Glutamine <=> Anthranilate + Pyruvate + L-Glutamate (R00986, EC 4.1.3.27). Catalysed by anthranilate synthase component I: trpE (PGA2_c16680); anthranilate synthase component II: trpG (PGA2_c16710).
Phenazine-1-carboxylate => 1-Hydroxyphenazine. Phenazine-1-carboxylate + NADH + Oxygen + H+ <=> 1-Hydroxyphenazine + NAD+ + CO2 + H2O (R11578, EC 1.14.13.218). Catalysed by 5-methylphenazine-1-carboxylate 1-monooxygenase: PGA2_c00680.
